AGORA2 Escherichia coli 900105 10e: Miscellaneous
Organism: Escherichia coli 900105 10e
16 reactions and 30 genes.

1. ADP:alpha-D-aldose-1-phosphate adenylyltransferase
   ADP + beta-L-Aldose 1-phosphate <-> ADP-aldose + hydrogenphosphate  (cytosol)
   Genes: WP_001090394.1

2. Amide hydrolase
   Amide + Water <-> R total + Ammonium  (cytosol)
   Genes: EC900105_RS18755 or WP_001298964.1

3. cyclic 2,3-diphosphoglycerate synthase
   2,3-bisphosphonato-D-glycerate(5-) + ATP + proton <-> ADP + Cyclic 2,3-bisphospho-D-glycerate + hydrogenphosphate  (cytosol)
   Genes: WP_001219242.1 or EC900105_RS12520

4. D-Glyceraldehyde 3-phosphate phosphatase
   L-arginine + Glyceraldehyde 3-phosphate <-> proton + L-N2-(2-Carboxyethyl)arginine + hydrogenphosphate  (cytosol)
   Genes: WP_000357259.1 or EC900105_RS14835

5. Carboxylic Acid Dissociation, EC 4.2.1.1
   Carbon dioxide + Water <-> proton + Bicarbonate  (cytosol)
   Genes: WP_000658652.1 or WP_000651599.1 or EC900105_RS03670 or EC900105_RS20600
   MetaNetX MNXR2856

6. Peptidylproline Cis-Trans-Isomerase, EC 5.2.1.8
   Peptidylproline-(Omega=0) <-> Peptidylproline-(Omega=180)  (cytosol)
   Genes: WP_000861334.1 or WP_000969393.1
   Rhea 16240; KEGG R04273

7. Aminoacyl-tRNA Aminoacylhydrolase, EC 3.1.1.29
   N-Substituted-Aminoacyl-tRNA + Water -> N-Substituted-Amino-Acid + tRNA  (cytosol)
   Genes: EC900105_RS17190
   Rhea 54451; KEGG R04238

8. S-Adenosyl-L-Methionine:2- (3-Carboxy-3-Aminopropyl)-L-Histidine Methyltransferase, EC 2.1.1.98
   Peptide-2-[3-Carboxy-3-(Methylammonio)Propyl]-L-Histidine + S-Adenosyl-L-homocysteine + proton <-> Peptide-2-(3-Carboxy-3-Aminopropyl)-L-Histidine + S-Adenosyl-L-methionine  (cytosol)
   Genes: WP_000068701.1
   Rhea 36422; KEGG R04481

9. alcohol:NAD+ oxidoreductase
   2-Hydroxymethylnaphthalene + Nicotinamide adenine dinucleotide <-> 2-Naphthaldehyde + proton + Nicotinamide adenine dinucleotide - reduced  (cytosol)
   Genes: WP_000737339.1 or EC900105_RS24050 or EC900105_RS10045 or WP_001345756.1 or EC900105_RS18445 or EC900105_RS03730 or EC900105_RS10925

10. alcohol:NAD+ oxidoreductase
   1-Hydroxymethylnaphthalene + Nicotinamide adenine dinucleotide <-> 1-Naphthaldehyde + proton + Nicotinamide adenine dinucleotide - reduced  (cytosol)
   Genes: EC900105_RS03730 or WP_001345756.1 or EC900105_RS18445 or EC900105_RS10925 or EC900105_RS24050 or WP_000737339.1 or EC900105_RS10045

11. Orthophosphoric-monoester phosphohydrolase (alkaline optimum)
   Water + Phosphate monoester <-> proton + alcohol + hydrogenphosphate  (cytosol)
   Genes: WP_000985541.1

12. NAD+:peptide-diphthamide N-(ADP-D-ribosyl)transferase
   Nicotinamide adenine dinucleotide + Peptide diphthamide <-> proton + Nicotinamide + Peptide N-(ADP-D-ribosyl)diphthamide  (cytosol)
   Genes: EC900105_RS21300 or WP_000477811.1

13. primary_alcohol:NAD+ oxidoreductase
   Primary alcohol + Nicotinamide adenine dinucleotide <-> Aldehyde + proton + Nicotinamide adenine dinucleotide - reduced  (cytosol)
   Genes: EC900105_RS10045 or WP_000737339.1 or EC900105_RS24050 or EC900105_RS10925 or EC900105_RS18445 or WP_001345756.1 or EC900105_RS03730

14. [Acetyl-CoA carboxylase] phosphate phosphohydrolase
   [Acetyl-CoA carboxylase] phosphate + Water <-> [Acetyl-CoA carboxylase] + proton + hydrogenphosphate  (cytosol)
   Genes: WP_000057871.1 or WP_000482901.1

15. Peroxidase (Multiple Substrates), EC 1.11.1.21, 1.11.1.6, 1.11.1.7
   Hydrogen peroxide + methanol -> formaldehyde + 2 Water  (cytosol)
   Genes: (EC900105_RS06335 or EC900105_RS16555) or (EC900105_RS16555 or WP_001199164.1)
   Rhea 30694; KEGG R00602; MetaNetX MNXR103159

16. Secondary_alcohol:NAD+ oxidoreductase
   Secondary alcohol + Nicotinamide adenine dinucleotide <-> proton + Ketone + Nicotinamide adenine dinucleotide - reduced  (cytosol)
   Genes: EC900105_RS10925 or EC900105_RS03730 or WP_001345756.1 or EC900105_RS18445 or EC900105_RS10045 or EC900105_RS24050 or WP_000737339.1